SRR9220565.asm1 (Gibbons-Lab/2021_microbiome_course_data): Folate Metabolism
Organism: an organism or community that the file does not name
17 reactions and 21 genes.
The model file names no subsystems; reactions are grouped by the subsystem or pathway that their identifiers have in BiGG, VMH, KEGG or MetaCyc, so a group may be only a fragment of its pathway.

1. Alkaline phosphatase  Dihydroneopterin, EC 3.1.3.1
   2-Amino-4-hydroxy-6-(erythro-1,2,3-trihydroxypropyl)dihydropteridine triphosphate + 3 H2O => Dihydroneopterin + 2 H+ + 3 Phosphate  (cytosol)
   Genes: k141_190_103 or k141_45_11

2. Folate reductase, EC 1.5.1.3
   Folate + NADPH + H+ => 7,8-Dihydrofolate + NADP+  (cytosol)
   Genes: k141_43_88

3. Glycolaldehyde dehydrogenase, EC 1.2.1.21
   Glycolaldehyde + H2O + NAD+ => Glycolate + 2 H+ + NADH  (cytosol)
   Genes: k141_104_75 or k141_15_13 or k141_189_6 or k141_215_51 or k141_38_30 or k141_69_33

4. 2-amino-4-hydroxy-6-hydroxymethyldihydropteridine diphosphokinase
   2 Amino 4 hydroxy 6 hydroxymethyl 7 8 dihydropteridine + ATP => 2 Amino 4 hydroxy 6 hydroxymethyl 7 8 dihydropteridine diphosphate + AMP + H+  (cytosol)
   Genes: k141_208_60 or k141_62_40

5. Dihydropteroate synthase, EC 2.5.1.15
   2 Amino 4 hydroxy 6 hydroxymethyl 7 8 dihydropteridine diphosphate + 4-Aminobenzoate => Dihydropteroate + Diphosphate  (cytosol)
   Genes: k141_62_40

6. Aminomethyltransferase, EC 2.1.2.10
   5-Formyltetrahydrofolate + H+ => H2O + 5,10-Methenyltetrahydrofolate  (cytosol)
   Genes: k141_153_42 or k141_153_48

7. Methenyltetrahydrofolate cyclohydrolase, EC 1.5.1.15, 3.5.4.9
   H2O + 5,10-Methenyltetrahydrofolate <=> 10-Formyltetrahydrofolate + H+  (cytosol)
   Genes: k141_166_25

8. Formyltetrahydrofolate deformylase, EC 3.5.1.10
   10-Formyltetrahydrofolate + H2O => Formate + H+ + 5,6,7,8-Tetrahydrofolate  (cytosol)
   Genes: k141_10_30

9. Formate-tetrahydrofolate ligase, EC 6.3.4.3
   ATP + Formate + 5,6,7,8-Tetrahydrofolate => 10-Formyltetrahydrofolate + ADP + Phosphate  (cytosol)
   Genes: k141_166_25

10. Glycine Cleavage System, EC 1.4.4.2, 1.8.1.4, 2.1.2.10
   Glycine + NAD+ + 5,6,7,8-Tetrahydrofolate => CO2 + 5,10-Methylenetetrahydrofolate + NADH + Ammonium  (cytosol)
   Genes: k141_153_41 or (k141_153_40 and k141_153_41 and k141_153_42 and k141_43_24)

11. Methylenetetrahydrofolate dehydrogenase (NADP), EC 1.5.1.5
   5,10-Methylenetetrahydrofolate + NADP+ <=> 5,10-Methenyltetrahydrofolate + NADPH  (cytosol)
   Genes: k141_166_25

12. Methenyltetrahydrofolate cyclohydrolase, EC 1.5.1.15, 3.5.4.9
   H2O + 5,10-Methenyltetrahydrofolate => 10-Formyltetrahydrofolate + H+  (cytosol)
   Genes: k141_166_25

13. Tetrahydrofolate aminomethyltransferase, EC 2.1.2.10
   H2O + 5,10-Methenyltetrahydrofolate => 5-Formyltetrahydrofolate + H+  (cytosol)
   Genes: k141_113_72

14. 5 formethyltetrahydrofolate cyclo ligase, EC 6.3.3.2
   5-Formyltetrahydrofolate + ATP => ADP + 5,10-Methenyltetrahydrofolate + Phosphate  (cytosol)
   Genes: k141_153_48

15. Methylenetetrahydrofolate dehydrogenase  NAD, EC 1.5.1.15
   5,10-Methylenetetrahydrofolate + NAD+ => 5,10-Methenyltetrahydrofolate + NADH  (cytosol)
   Genes: k141_166_25

16. 5,10-methylenetetrahydrofolate reductase (NADH), EC 1.5.1.20
   2 H+ + 5,10-Methylenetetrahydrofolate + NADH => 5-Methyltetrahydrofolate + NAD+  (cytosol)
   Genes: k141_171_27

17. 5 10 methylenetetrahydrofolatereductase  NADPH, EC 1.5.1.20
   2 H+ + 5,10-Methylenetetrahydrofolate + NADPH => 5-Methyltetrahydrofolate + NADP+  (cytosol)
   Genes: k141_171_27 or k141_203_9

Genes: k141_190_103, k141_45_11, k141_62_40, k141_43_88, k141_153_42, k141_153_48, k141_10_30, k141_166_25, k141_104_75, k141_15_13, k141_189_6, k141_215_51, k141_38_30, k141_69_33, k141_153_41, k141_153_40, k141_43_24, k141_208_60, k141_171_27, k141_203_9, k141_113_72